iCTH736 (maranasgroup/iCTH669): Glutamate metabolism
Organism: an organism or community that the file does not name
4 reactions and 14 genes.
The model file names no subsystems; reactions are grouped by the subsystem or pathway that their identifiers have in BiGG, VMH, KEGG or MetaCyc, so a group may be only a fragment of its pathway.

1. Glutamate synthase (NADPH), EC 1.4.1.13
   2 Oxoglutarate c + L Glutamine c + H plus c + NADPH_c → 2 L Glutamate c + NADP_c  (cytosol)
   Genes: CLO1313_RS10305_CDS_1 or CLO1313_RS10290_CDS_1 or CLO1313_RS09345_CDS_1

2. Glutamate dehydrogenase (NADP), EC 1.4.1.3, 1.4.1.4
   L Glutamate c + H2O_c + NADP_c ⇌ 2 Oxoglutarate c + H plus c + NADPH_c + NH3_c  (cytosol)
   Genes: CLO1313_RS09335_CDS_1 or CLO1313_RS07420_CDS_1 or CLO1313_RS08370_CDS_1 or CLO1313_RS09345_CDS_1

3. Glutamine synthetase, EC 6.3.1.2
   ATP_c + L Glutamate c + NH3_c → ADP_c + L Glutamine c + H plus c + Phosphate_c  (cytosol)
   Genes: CLO1313_RS06875_CDS_1 or CLO1313_RS11700_CDS_1 or CLO1313_RS10315_CDS_1 or CLO1313_RS10285_CDS_1

4. Glutamyl-tRNA(Gln) amidotransferase, EC 6.3.5.7
   ATP_c + L Glutamine c + glutrnagln_c + H2O_c → ADP_c + Gln tRNAGln c + L Glutamate c + H plus c + Phosphate_c  (cytosol)
   Genes: CLO1313_RS06015_CDS_1 or CLO1313_RS11710_CDS_1 or CLO1313_RS06020_CDS_1 or CLO1313_RS11705_CDS_1